AGORA2 Escherichia coli NCCP15658: Transport, periplasmatic (part 4 of 6)
Organism: Escherichia coli NCCP15658
1140 reactions.

- glycine betaine [extracellular space] ⇌ glycine betaine [periplasm]. glycine betaine diffusion extracellular to periplasm, no gene assigned.
- ATP [cytosol] + glycine betaine [periplasm] + H2O [cytosol] → ADP [cytosol] + glycine betaine [cytosol] + H+ [cytosol] + phosphate [cytosol]. Glycine betaine transport via ABC system, periplasmatic, no gene assigned.
- glycine betaine [periplasm] + H+ [periplasm] ⇌ glycine betaine [cytosol] + H+ [cytosol]. Glycine betaine transport via proton symport, reversible, periplasmatic, no gene assigned.
- Glycerol 3-phosphate [extracellular space] ⇌ Glycerol 3-phosphate [periplasm]. Glycerol 3-phosphate diffusion extracellular to periplasm, no gene assigned.
- ATP [cytosol] + Glycerol 3-phosphate [periplasm] + H2O [cytosol] → ADP [cytosol] + Glycerol 3-phosphate [cytosol] + H+ [cytosol] + phosphate [cytosol]. sn-Glycerol 3-phosphate transport via ABC system, periplasmatic (EC 3.6.3.20), no gene assigned.
- Glycerol 3-phosphate [periplasm] + H+ [periplasm] → Glycerol 3-phosphate [cytosol] + H+ [cytosol]. glycerol-3-phosphate transport in via proton symport irreversible, periplasmatic, no gene assigned.
- Gly-Cys [extracellular space] ⇌ Gly-Cys [periplasm]. Gly-Cys diffusion extracellular to periplasm, no gene assigned.
- ATP [cytosol] + Gly-Cys [periplasm] + H2O [cytosol] → ADP [cytosol] + Gly-Cys [cytosol] + H+ [cytosol] + phosphate [cytosol]. Gly-Cys ABC transporter, periplasmatic, no gene assigned.
- Glycerol [extracellular space] ⇌ Glycerol [periplasm]. Glycerol diffusion extracellular to periplasm, no gene assigned.
- Glycerol [cytosol] ⇌ Glycerol [periplasm]. Glycerol Transport via Channel, periplasmatic, no gene assigned.
- Glycyl-L-glutamine [extracellular space] ⇌ Glycyl-L-glutamine [periplasm]. Glycyl-L-glutamine diffusion extracellular to periplasm, no gene assigned.
- ATP [cytosol] + Glycyl-L-glutamine [periplasm] + H2O [cytosol] → ADP [cytosol] + Glycyl-L-glutamine [cytosol] + H+ [cytosol] + phosphate [cytosol]. Glycyl-L-glutamine transport via ABC system, periplasmatic, no gene assigned.
- Glycyl-L-glutamate [extracellular space] ⇌ Glycyl-L-glutamate [periplasm]. Glycyl-L-glutamate diffusion extracellular to periplasm, no gene assigned.
- ATP [cytosol] + Glycyl-L-glutamate [periplasm] + H2O [cytosol] → ADP [cytosol] + Glycyl-L-glutamate [cytosol] + H+ [cytosol] + phosphate [cytosol]. Glycyl-L-glutamate transport via ABC system, periplasmatic, no gene assigned.
- Glycylleucine [extracellular space] ⇌ Glycylleucine [periplasm]. Glycylleucine diffusion extracellular to periplasm, no gene assigned.
- Glycylleucine [periplasm] + H+ [periplasm] → Glycylleucine [cytosol] + H+ [cytosol]. Transport of Glycylleucine by the Apical Pept1 Amino Acid Transporters, periplasmatic, no gene assigned.
- Glycyl-L-methionine [extracellular space] ⇌ Glycyl-L-methionine [periplasm]. Glycyl-L-methionine diffusion extracellular to periplasm, no gene assigned.
- ATP [cytosol] + Glycyl-L-methionine [periplasm] + H2O [cytosol] → ADP [cytosol] + Glycyl-L-methionine [cytosol] + H+ [cytosol] + phosphate [cytosol]. Glycyl-L-methionine transport via ABC system, periplasmatic, no gene assigned.
- Glycylphenylalanine [extracellular space] ⇌ Glycylphenylalanine [periplasm]. Glycylphenylalanine diffusion extracellular to periplasm, no gene assigned.
- ATP [cytosol] + Glycylphenylalanine [periplasm] + H2O [cytosol] → ADP [cytosol] + Glycylphenylalanine [cytosol] + H+ [cytosol] + phosphate [cytosol]. Glycyl-L-phenylalanine transport via ABC system, periplasmatic, no gene assigned.
- Glycylproline [extracellular space] ⇌ Glycylproline [periplasm]. Glycylproline diffusion extracellular to periplasm, no gene assigned.
- ATP [cytosol] + Glycylproline [periplasm] + H2O [cytosol] → ADP [cytosol] + Glycylproline [cytosol] + H+ [cytosol] + phosphate [cytosol]. Glycyl-L-proline transport via ABC system, periplasmatic, no gene assigned.
- Glycyl-L-tyrosine [extracellular space] ⇌ Glycyl-L-tyrosine [periplasm]. Glycyl-L-tyrosine diffusion extracellular to periplasm, no gene assigned.
- ATP [cytosol] + Glycyl-L-tyrosine [periplasm] + H2O [cytosol] → ADP [cytosol] + Glycyl-L-tyrosine [cytosol] + H+ [cytosol] + phosphate [cytosol]. Glycyl-L-tyrosine transport via ABC system, periplasmatic, no gene assigned.
- Glycine [extracellular space] ⇌ Glycine [periplasm]. Glycine diffusion extracellular to periplasm, no gene assigned.
- Glycine [periplasm] + H+ [periplasm] ⇌ Glycine [cytosol] + H+ [cytosol]. Glycine Reversible Transport via Proton Symport, periplasmatic, no gene assigned.
- Gemfibrozil 1-O-Beta-Glucuronide [extracellular space] ⇌ Gemfibrozil 1-O-Beta-Glucuronide [periplasm]. Gemfibrozil 1-O-Beta-Glucuronide diffusion extracellular to periplasm, no gene assigned.
- Gemfibrozil 1-O-Beta-Glucuronide [periplasm] + H+ [periplasm] → Gemfibrozil 1-O-Beta-Glucuronide [cytosol] + H+ [cytosol]. Glucuronate transport in via proton symport Gemfibrozil 1-O-Beta-Glucuronide, periplasmatic, no gene assigned.
- M3 Glucuronide [extracellular space] ⇌ M3 Glucuronide [periplasm]. M3 Glucuronide diffusion extracellular to periplasm, no gene assigned.
- M3 Glucuronide [periplasm] + H+ [periplasm] → M3 Glucuronide [cytosol] + H+ [cytosol]. Glucuronate transport in via proton symport M3 Glucuronide, periplasmatic, no gene assigned.
- Gemfibrozil M3 (Benzoic Acid Metabolite) [cytosol] → Gemfibrozil M3 (Benzoic Acid Metabolite) [periplasm]. beta-glucuronidase reaction product export Gemfibrozil M3 (Benzoic Acid Metabolite), periplasmatic, no gene assigned.
- Gemfibrozil M3 (Benzoic Acid Metabolite) [extracellular space] ⇌ Gemfibrozil M3 (Benzoic Acid Metabolite) [periplasm]. Gemfibrozil M3 (Benzoic Acid Metabolite) diffusion extracellular to periplasm, no gene assigned.
- M2 Glucuronide [extracellular space] ⇌ M2 Glucuronide [periplasm]. M2 Glucuronide diffusion extracellular to periplasm, no gene assigned.
- M2 Glucuronide [periplasm] + H+ [periplasm] → M2 Glucuronide [cytosol] + H+ [cytosol]. Glucuronate transport in via proton symport M2 Glucuronide, periplasmatic, no gene assigned.
- Gemfibrozil M2 (Benzyl Alcohol Metabolite) [cytosol] → Gemfibrozil M2 (Benzyl Alcohol Metabolite) [periplasm]. beta-glucuronidase reaction product export Gemfibrozil M2 (Benzyl Alcohol Metabolite), periplasmatic, no gene assigned.
- Gemfibrozil M2 (Benzyl Alcohol Metabolite) [extracellular space] ⇌ Gemfibrozil M2 (Benzyl Alcohol Metabolite) [periplasm]. Gemfibrozil M2 (Benzyl Alcohol Metabolite) diffusion extracellular to periplasm, no gene assigned.
- M1 Glucuronide [extracellular space] ⇌ M1 Glucuronide [periplasm]. M1 Glucuronide diffusion extracellular to periplasm, no gene assigned.
- M1 Glucuronide [periplasm] + H+ [periplasm] → M1 Glucuronide [cytosol] + H+ [cytosol]. Glucuronate transport in via proton symport M1 Glucuronide, periplasmatic, no gene assigned.
- Gemfibrozil M1 (4-Ring Hydroxylated Metabolite) [cytosol] → Gemfibrozil M1 (4-Ring Hydroxylated Metabolite) [periplasm]. beta-glucuronidase reaction product export Gemfibrozil M1 (4-Ring Hydroxylated Metabolite), periplasmatic, no gene assigned.
- Gemfibrozil M1 (4-Ring Hydroxylated Metabolite) [extracellular space] ⇌ Gemfibrozil M1 (4-Ring Hydroxylated Metabolite) [periplasm]. Gemfibrozil M1 (4-Ring Hydroxylated Metabolite) diffusion extracellular to periplasm, no gene assigned.
- Gemfibrozil [cytosol] → Gemfibrozil [periplasm]. beta-glucuronidase reaction product export Gemfibrozil, periplasmatic, no gene assigned.
- Gemfibrozil [extracellular space] ⇌ Gemfibrozil [periplasm]. Gemfibrozil diffusion extracellular to periplasm, no gene assigned.
- Guanosine [extracellular space] ⇌ Guanosine [periplasm]. Guanosine diffusion extracellular to periplasm, no gene assigned.
- Guanosine [periplasm] + H+ [periplasm] ⇌ Guanosine [cytosol] + H+ [cytosol]. Guanosine Transport in via Proton Symport Reversible, periplasmatic, no gene assigned.
- glucuronide-thiomethyl-acetaminophen conjugate [extracellular space] ⇌ glucuronide-thiomethyl-acetaminophen conjugate [periplasm]. glucuronide-thiomethyl-acetaminophen conjugate diffusion extracellular to periplasm, no gene assigned.
- glucuronide-thiomethyl-acetaminophen conjugate [periplasm] + H+ [periplasm] → glucuronide-thiomethyl-acetaminophen conjugate [cytosol] + H+ [cytosol]. Glucuronate transport in via proton symport glucuronide-thiomethyl-acetaminophen conjugate, periplasmatic, no gene assigned.
- H2O [extracellular space] ⇌ H2O [periplasm]. Water diffusion extracellular to periplasm, no gene assigned.
- H2O [periplasm] ⇌ H2O [cytosol]. H2O Transport via Diffusion, periplasmatic, no gene assigned.
- Hydrogen [cytosol] ⇌ Hydrogen [periplasm]. hydrogen transport, periplasmatic, no gene assigned.
- Hydrogen [extracellular space] ⇌ Hydrogen [periplasm]. Hydrogen diffusion extracellular to periplasm, no gene assigned.
- Hexadecanoate (n-C16:0) [extracellular space] ⇌ Hexadecanoate (n-C16:0) [periplasm]. Hexadecanoate (n-C16:0) diffusion extracellular to periplasm, no gene assigned.
- H+ [periplasm] + Hexadecanoate (n-C16:0) [periplasm] → H+ [cytosol] + Hexadecanoate (n-C16:0) [cytosol]. Hexadecanoate transport via proton symport, periplasmatic, no gene assigned.
- hexanesulfonate [extracellular space] ⇌ hexanesulfonate [periplasm]. hexanesulfonate diffusion extracellular to periplasm, no gene assigned.
- ATP [cytosol] + H2O [cytosol] + hexanesulfonate [periplasm] → ADP [cytosol] + H+ [cytosol] + hexanesulfonate [cytosol] + phosphate [cytosol]. hexanesulfonate transport via ABC system, periplasmatic, no gene assigned.
- ATP [cytosol] + H2O [cytosol] + Hg2+ [cytosol] → ADP [cytosol] + H+ [cytosol] + Hg2+ [periplasm] + phosphate [cytosol]. Mercury (Hg+2) ABC transporter, periplasmatic, no gene assigned.
- Hg2+ [extracellular space] ⇌ Hg2+ [periplasm]. Hg2+ diffusion extracellular to periplasm, no gene assigned.
- L-histidine [extracellular space] ⇌ L-histidine [periplasm]. L-histidine diffusion extracellular to periplasm, no gene assigned.
- L-histidine [cytosol] ⇌ L-histidine [periplasm]. Transport of L-Histidine by Y+ Transporter, periplasmatic, no gene assigned.
- ATP [cytosol] + H2O [cytosol] + L-histidine [periplasm] → ADP [cytosol] + H+ [cytosol] + L-histidine [cytosol] + phosphate [cytosol]. L-histidine transport via ABC system, periplasmatic (EC 3.6.3.21), no gene assigned.
- H+ [periplasm] + L-histidine [periplasm] → H+ [cytosol] + L-histidine [cytosol]. L histidine transport in via proton symport, periplasmatic, no gene assigned.
- Hesperetin 3,7-Diglucuronide [extracellular space] ⇌ Hesperetin 3,7-Diglucuronide [periplasm]. Hesperetin 3,7-Diglucuronide diffusion extracellular to periplasm, no gene assigned.
- H+ [periplasm] + Hesperetin 3,7-Diglucuronide [periplasm] → H+ [cytosol] + Hesperetin 3,7-Diglucuronide [cytosol]. Glucuronate transport in via proton symport Hesperetin 3 7-Diglucuronide, periplasmatic, no gene assigned.
- Hesperetin 3-O-Glucuronide 7-Sulfate [extracellular space] ⇌ Hesperetin 3-O-Glucuronide 7-Sulfate [periplasm]. Hesperetin 3-O-Glucuronide 7-Sulfate diffusion extracellular to periplasm, no gene assigned.
- H+ [periplasm] + Hesperetin 3-O-Glucuronide 7-Sulfate [periplasm] → H+ [cytosol] + Hesperetin 3-O-Glucuronide 7-Sulfate [cytosol]. Glucuronate transport in via proton symport Hesperetin 3-O-Glucuronide 7-Sulfate, periplasmatic, no gene assigned.
- Hesperetin 3-O-Glucuronide (Aglycone Of Hesperidin) [extracellular space] ⇌ Hesperetin 3-O-Glucuronide (Aglycone Of Hesperidin) [periplasm]. Hesperetin 3-O-Glucuronide (Aglycone Of Hesperidin) diffusion extracellular to periplasm, no gene assigned.
- H+ [periplasm] + Hesperetin 3-O-Glucuronide (Aglycone Of Hesperidin) [periplasm] → H+ [cytosol] + Hesperetin 3-O-Glucuronide (Aglycone Of Hesperidin) [cytosol]. Glucuronate transport in via proton symport Hesperetin 3-O-Glucuronide (Aglycone Of Hesperidin), periplasmatic, no gene assigned.
- Hesperetin 3-O-Glucuronide (Aglycone Of Hesperidin) [cytosol] → Hesperetin 3-O-Glucuronide (Aglycone Of Hesperidin) [periplasm]. beta-glucuronidase reaction product export Hesperetin 3-O-Glucuronide (Aglycone Of Hesperidin), periplasmatic, no gene assigned.
- Hesperetin 3-O-Sulfate [cytosol] → Hesperetin 3-O-Sulfate [periplasm]. beta-glucuronidase reaction product export Hesperetin 3-O-Sulfate, periplasmatic, no gene assigned.
- Hesperetin 3-O-Sulfate [extracellular space] ⇌ Hesperetin 3-O-Sulfate [periplasm]. Hesperetin 3-O-Sulfate diffusion extracellular to periplasm, no gene assigned.
- Hesperetin 7-O-Glucuronide 3-Sulfate [extracellular space] ⇌ Hesperetin 7-O-Glucuronide 3-Sulfate [periplasm]. Hesperetin 7-O-Glucuronide 3-Sulfate diffusion extracellular to periplasm, no gene assigned.
- H+ [periplasm] + Hesperetin 7-O-Glucuronide 3-Sulfate [periplasm] → H+ [cytosol] + Hesperetin 7-O-Glucuronide 3-Sulfate [cytosol]. Glucuronate transport in via proton symport Hesperetin 7-O-Glucuronide 3-Sulfate, periplasmatic, no gene assigned.
- Hesperetin 7-O-Glucuronide (Aglycone Of Hesperidin) [extracellular space] ⇌ Hesperetin 7-O-Glucuronide (Aglycone Of Hesperidin) [periplasm]. Hesperetin 7-O-Glucuronide (Aglycone Of Hesperidin) diffusion extracellular to periplasm, no gene assigned.
- H+ [periplasm] + Hesperetin 7-O-Glucuronide (Aglycone Of Hesperidin) [periplasm] → H+ [cytosol] + Hesperetin 7-O-Glucuronide (Aglycone Of Hesperidin) [cytosol]. Glucuronate transport in via proton symport Hesperetin 7-O-Glucuronide (Aglycone Of Hesperidin), periplasmatic, no gene assigned.
- Hesperetin 7-O-Glucuronide (Aglycone Of Hesperidin) [cytosol] → Hesperetin 7-O-Glucuronide (Aglycone Of Hesperidin) [periplasm]. beta-glucuronidase reaction product export Hesperetin 7-O-Glucuronide (Aglycone Of Hesperidin), periplasmatic, no gene assigned.
- Hesperetin 7-O-Sulfate [cytosol] → Hesperetin 7-O-Sulfate [periplasm]. beta-glucuronidase reaction product export Hesperetin 7-O-Sulfate, periplasmatic, no gene assigned.
- Hesperetin 7-O-Sulfate [extracellular space] ⇌ Hesperetin 7-O-Sulfate [periplasm]. Hesperetin 7-O-Sulfate diffusion extracellular to periplasm, no gene assigned.
- Hesperetin [cytosol] → Hesperetin [periplasm]. beta-glucuronidase reaction product export Hesperetin, periplasmatic, no gene assigned.
- Hesperetin [extracellular space] ⇌ Hesperetin [periplasm]. Hesperetin diffusion extracellular to periplasm, no gene assigned.
- Hypoxanthine [extracellular space] ⇌ Hypoxanthine [periplasm]. Hypoxanthine diffusion extracellular to periplasm, no gene assigned.
- Hypoxanthine [periplasm] → Hypoxanthine [cytosol]. Hypoxanthine transport irreversible, periplasmatic, no gene assigned.
- H+ [extracellular space] ⇌ H+ [periplasm]. proton diffusion extracellular to periplasm, no gene assigned.
- ibuprofen acyl glucuronide [extracellular space] ⇌ ibuprofen acyl glucuronide [periplasm]. ibuprofen acyl glucuronide diffusion extracellular to periplasm, no gene assigned.
- H+ [periplasm] + ibuprofen acyl glucuronide [periplasm] → H+ [cytosol] + ibuprofen acyl glucuronide [cytosol]. Glucuronate transport in via proton symport ibuprofen acyl glucuronide, periplasmatic, no gene assigned.
- ibuprofen-S [cytosol] → ibuprofen-S [periplasm]. beta-glucuronidase reaction product export ibuprofen-S, periplasmatic, no gene assigned.
- ibuprofen-S [extracellular space] ⇌ ibuprofen-S [periplasm]. ibuprofen-S diffusion extracellular to periplasm, no gene assigned.
- L-Idonate [extracellular space] ⇌ L-Idonate [periplasm]. L-Idonate diffusion extracellular to periplasm, no gene assigned.
- H+ [periplasm] + L-Idonate [periplasm] ⇌ H+ [cytosol] + L-Idonate [cytosol]. L-idonate transport via proton symport, reversible, periplasmatic (EC 3.6.3), no gene assigned.
- L-isoleucine [extracellular space] ⇌ L-isoleucine [periplasm]. L-isoleucine diffusion extracellular to periplasm, no gene assigned.
- ATP [cytosol] + H2O [cytosol] + L-isoleucine [periplasm] → ADP [cytosol] + H+ [cytosol] + L-isoleucine [cytosol] + phosphate [cytosol]. L-isoleucine transport via ABC system, periplasmatic, no gene assigned.
- H+ [periplasm] + L-isoleucine [periplasm] ⇌ H+ [cytosol] + L-isoleucine [cytosol]. L-isoleucine reversible transport via proton symport, periplasmatic, no gene assigned.
- Indomethacin Glucuronide [extracellular space] ⇌ Indomethacin Glucuronide [periplasm]. Indomethacin Glucuronide diffusion extracellular to periplasm, no gene assigned.
- H+ [periplasm] + Indomethacin Glucuronide [periplasm] → H+ [cytosol] + Indomethacin Glucuronide [cytosol]. Glucuronate transport in via proton symport Indomethacin Glucuronide, periplasmatic, no gene assigned.
- Indomethacin [cytosol] → Indomethacin [periplasm]. beta-glucuronidase reaction product export Indomethacin, periplasmatic, no gene assigned.
- Indomethacin [extracellular space] ⇌ Indomethacin [periplasm]. Indomethacin diffusion extracellular to periplasm, no gene assigned.
- indole-3-acetate [extracellular space] ⇌ indole-3-acetate [periplasm]. indole-3-acetate diffusion extracellular to periplasm, no gene assigned.
- H+ [periplasm] + indole-3-acetate [periplasm] ⇌ H+ [cytosol] + indole-3-acetate [cytosol]. Indole-3-acetate transport in via proton symport reversible, periplasmatic, no gene assigned.
- Indole [extracellular space] ⇌ Indole [periplasm]. Indole diffusion extracellular to periplasm, no gene assigned.
- H+ [periplasm] + Indole [periplasm] ⇌ H+ [cytosol] + Indole [cytosol]. Indole transport via proton symport, reversible, periplasmatic, no gene assigned.
- Inosine [extracellular space] ⇌ Inosine [periplasm]. Inosine diffusion extracellular to periplasm, no gene assigned.
- H+ [periplasm] + Inosine [periplasm] ⇌ H+ [cytosol] + Inosine [cytosol]. Inosine Transport in via Proton Symport, Reversible, periplasmatic, no gene assigned.
- Indanyl Glucuronide M1 [extracellular space] ⇌ Indanyl Glucuronide M1 [periplasm]. Indanyl Glucuronide M1 diffusion extracellular to periplasm, no gene assigned.
- H+ [periplasm] + Indanyl Glucuronide M1 [periplasm] → H+ [cytosol] + Indanyl Glucuronide M1 [cytosol]. Glucuronate transport in via proton symport Indanyl Glucuronide M1, periplasmatic, no gene assigned.
- Indinavir [cytosol] → Indinavir [periplasm]. beta-glucuronidase reaction product export Indinavir, periplasmatic, no gene assigned.
- Indinavir [extracellular space] ⇌ Indinavir [periplasm]. Indinavir diffusion extracellular to periplasm, no gene assigned.
- Isethionic acid [extracellular space] ⇌ Isethionic acid [periplasm]. Isethionic acid diffusion extracellular to periplasm, no gene assigned.
- ATP [cytosol] + H2O [cytosol] + Isethionic acid [periplasm] → ADP [cytosol] + H+ [cytosol] + Isethionic acid [cytosol] + phosphate [cytosol]. isethionate transport via ABC system, periplasmatic, no gene assigned.
- Isoniazid [extracellular space] ⇌ Isoniazid [periplasm]. Isoniazid diffusion extracellular to periplasm, no gene assigned.
- Isoniazid [periplasm] ⇌ Isoniazid [cytosol]. Isoniazid permease, periplasmatic, no gene assigned.
- Isosorbide 5-Mononitrate 2-Beta-D-Glucuronide [extracellular space] ⇌ Isosorbide 5-Mononitrate 2-Beta-D-Glucuronide [periplasm]. Isosorbide 5-Mononitrate 2-Beta-D-Glucuronide diffusion extracellular to periplasm, no gene assigned.
- H+ [periplasm] + Isosorbide 5-Mononitrate 2-Beta-D-Glucuronide [periplasm] → H+ [cytosol] + Isosorbide 5-Mononitrate 2-Beta-D-Glucuronide [cytosol]. Glucuronate transport in via proton symport Isosorbide 5-Mononitrate 2-Beta-D-Glucuronide, periplasmatic, no gene assigned.
- Isosorbide 5-Mononitrate [cytosol] → Isosorbide 5-Mononitrate [periplasm]. beta-glucuronidase reaction product export Isosorbide 5-Mononitrate, periplasmatic, no gene assigned.
- Isosorbide 5-Mononitrate [extracellular space] ⇌ Isosorbide 5-Mononitrate [periplasm]. Isosorbide 5-Mononitrate  diffusion extracellular to periplasm, no gene assigned.
- Ketoprofen Glucuronide [extracellular space] ⇌ Ketoprofen Glucuronide [periplasm]. Ketoprofen Glucuronide diffusion extracellular to periplasm, no gene assigned.
- H+ [periplasm] + Ketoprofen Glucuronide [periplasm] → H+ [cytosol] + Ketoprofen Glucuronide [cytosol]. Glucuronate transport in via proton symport Ketoprofen Glucuronide, periplasmatic, no gene assigned.
- Ketoprofen (2-(3-Benzoylphenyl)Propionic Acid) [cytosol] → Ketoprofen (2-(3-Benzoylphenyl)Propionic Acid) [periplasm]. beta-glucuronidase reaction product export Ketoprofen (2-(3-Benzoylphenyl)Propionic Acid), periplasmatic, no gene assigned.
- Ketoprofen (2-(3-Benzoylphenyl)Propionic Acid) [extracellular space] ⇌ Ketoprofen (2-(3-Benzoylphenyl)Propionic Acid) [periplasm]. Ketoprofen (2-(3-Benzoylphenyl)Propionic Acid) diffusion extracellular to periplasm, no gene assigned.
- potassium [extracellular space] ⇌ potassium [periplasm]. potassium diffusion extracellular to periplasm, no gene assigned.
- potassium [periplasm] ⇌ potassium [cytosol]. potassium transport via uniport reversible (facilitated diffusion), periplasmatic, no gene assigned.
- H+ [periplasm] + potassium [cytosol] → H+ [cytosol] + potassium [periplasm]. potassium proton antiporter irreversible, periplasmatic, no gene assigned.
- Lactulose [extracellular space] ⇌ Lactulose [periplasm]. Lactulose diffusion extracellular to periplasm, no gene assigned.
- H+ [periplasm] + Lactulose [periplasm] ⇌ H+ [cytosol] + Lactulose [cytosol]. Lactulose transport via proton symport, periplasmatic, no gene assigned.
- D-lactate [extracellular space] ⇌ D-lactate [periplasm]. D-lactate diffusion extracellular to periplasm, no gene assigned.
- H+ [periplasm] + D-lactate [periplasm] ⇌ H+ [cytosol] + D-lactate [cytosol]. D-Lactate Transport via Proton Symport, periplasmatic, no gene assigned.
- L-lactate [extracellular space] ⇌ L-lactate [periplasm]. L-lactate diffusion extracellular to periplasm, no gene assigned.
- H+ [periplasm] + L-lactate [periplasm] ⇌ H+ [cytosol] + L-lactate [cytosol]. L-Lactate Reversible Transport via Proton Symport, periplasmatic, no gene assigned.
- Lactose [extracellular space] ⇌ Lactose [periplasm]. Lactose diffusion extracellular to periplasm, no gene assigned.
- ATP [cytosol] + H2O [cytosol] + Lactose [periplasm] → ADP [cytosol] + H+ [cytosol] + Lactose [cytosol] + phosphate [cytosol]. lactose transport via ABC system (import), periplasmatic, no gene assigned.
- H+ [periplasm] + Lactose [periplasm] ⇌ H+ [cytosol] + Lactose [cytosol]. Lactose transport via proton symport, periplasmatic, no gene assigned.
- L-cysteate(1-) [extracellular space] ⇌ L-cysteate(1-) [periplasm]. L-cysteate(1-) diffusion extracellular to periplasm, no gene assigned.
- L-cysteate(1-) [periplasm] + ATP [cytosol] + H2O [cytosol] → L-cysteate(1-) [cytosol] + ADP [cytosol] + H+ [cytosol] + phosphate [cytosol]. L-cysteate transport via ABC system, periplasmatic, no gene assigned.
- L-leucine [extracellular space] ⇌ L-leucine [periplasm]. L-leucine diffusion extracellular to periplasm, no gene assigned.
- ATP [cytosol] + H2O [cytosol] + L-leucine [periplasm] → ADP [cytosol] + H+ [cytosol] + L-leucine [cytosol] + phosphate [cytosol]. L-leucine transport via ABC system, periplasmatic, no gene assigned.
- H+ [periplasm] + L-leucine [periplasm] ⇌ H+ [cytosol] + L-leucine [cytosol]. L-leucine reversible transport via proton symport, periplasmatic, no gene assigned.
- Losartan-E3174/ losartan-M6 [cytosol] → Losartan-E3174/ losartan-M6 [periplasm]. beta-glucuronidase reaction product export Losartan-E3174/ losartan-M6, periplasmatic, no gene assigned.
- Losartan-E3174/ losartan-M6 [extracellular space] ⇌ Losartan-E3174/ losartan-M6 [periplasm]. Losartan-E3174/ losartan-M6 diffusion extracellular to periplasm, no gene assigned.
- Losartan-N1-glucuronide [extracellular space] ⇌ Losartan-N1-glucuronide [periplasm]. Losartan-N1-glucuronide diffusion extracellular to periplasm, no gene assigned.
- H+ [periplasm] + Losartan-N1-glucuronide [periplasm] → H+ [cytosol] + Losartan-N1-glucuronide [cytosol]. Glucuronate transport in via proton symport Losartan-N1-glucuronide, periplasmatic, no gene assigned.
- Losartan-M4 (glucuronide derivative) [extracellular space] ⇌ Losartan-M4 (glucuronide derivative) [periplasm]. Losartan-M4 (glucuronide derivative) diffusion extracellular to periplasm, no gene assigned.
- H+ [periplasm] + Losartan-M4 (glucuronide derivative) [periplasm] → H+ [cytosol] + Losartan-M4 (glucuronide derivative) [cytosol]. Glucuronate transport in via proton symport Losartan-M4 (glucuronide derivative), periplasmatic, no gene assigned.
- Losartan-N2-glucuronide / Losartan-M7 [extracellular space] ⇌ Losartan-N2-glucuronide / Losartan-M7 [periplasm]. Losartan-N2-glucuronide / Losartan-M7 diffusion extracellular to periplasm, no gene assigned.
- H+ [periplasm] + Losartan-N2-glucuronide / Losartan-M7 [periplasm] → H+ [cytosol] + Losartan-N2-glucuronide / Losartan-M7 [cytosol]. Glucuronate transport in via proton symport Losartan-N2-glucuronide / Losartan-M7, periplasmatic, no gene assigned.
- Losartan [cytosol] → Losartan [periplasm]. beta-glucuronidase reaction product export Losartan, periplasmatic, no gene assigned.
- Losartan [extracellular space] ⇌ Losartan [periplasm]. Losartan diffusion extracellular to periplasm, no gene assigned.
- Glycodeoxycholic Acid [extracellular space] ⇌ Glycodeoxycholic Acid [periplasm]. Glycodeoxycholic Acid diffusion extracellular to periplasm, no gene assigned.
- Maltohexaose [extracellular space] ⇌ Maltohexaose [periplasm]. Maltohexaose diffusion extracellular to periplasm, no gene assigned.
- ATP [cytosol] + H2O [cytosol] + Maltohexaose [periplasm] → ADP [cytosol] + H+ [cytosol] + Maltohexaose [cytosol] + phosphate [cytosol]. maltohexaose transport via ABC system, periplasmatic, no gene assigned.
- maltotriose [extracellular space] ⇌ maltotriose [periplasm]. maltotriose diffusion extracellular to periplasm, no gene assigned.
- ATP [cytosol] + H2O [cytosol] + maltotriose [periplasm] → ADP [cytosol] + H+ [cytosol] + maltotriose [cytosol] + phosphate [cytosol]. Maltotriose transport via ABC system, periplasmatic (EC 3.6.3), no gene assigned.
- Maltose [extracellular space] ⇌ Maltose [periplasm]. Maltose diffusion extracellular to periplasm, no gene assigned.
- ATP [cytosol] + H2O [cytosol] + Maltose [periplasm] → ADP [cytosol] + H+ [cytosol] + Maltose [cytosol] + phosphate [cytosol]. maltose transport via ABC system, periplasmatic (EC 3.6.3.19), no gene assigned.
- Maltose [periplasm] + Phosphoenolpyruvate [cytosol] → Maltose 6-phosphate [cytosol] + Pyruvate [cytosol]. maltose transport via PEP:Pyr PTS, periplasmatic, no gene assigned.
- L-malate [extracellular space] ⇌ L-malate [periplasm]. (S)-malate(2-) diffusion extracellular to periplasm, no gene assigned.
- 2 H+ [periplasm] + L-malate [periplasm] → 2 H+ [cytosol] + L-malate [cytosol]. Malate transport via proton symport (2 H), periplasmatic, no gene assigned.
- H+ [periplasm] + L-malate [periplasm] ⇌ H+ [cytosol] + L-malate [cytosol]. L-malate reversible transport via proton symport, periplasmatic, no gene assigned.
- D-Mannose 6-phosphate [extracellular space] ⇌ D-Mannose 6-phosphate [periplasm]. D-Mannose 6-phosphate diffusion extracellular to periplasm, no gene assigned.
- D-Mannose 6-phosphate [periplasm] + 2 phosphate [cytosol] → D-Mannose 6-phosphate [cytosol] + 2 phosphate [periplasm]. Mannose-6-phosphate transport via phosphate antiport, periplasmatic, no gene assigned.
- mannotriose (beta-1,4) [extracellular space] ⇌ mannotriose (beta-1,4) [periplasm]. mannotriose (beta-1,4) diffusion extracellular to periplasm, no gene assigned.
- ATP [cytosol] + H2O [cytosol] + mannotriose (beta-1,4) [periplasm] → ADP [cytosol] + H+ [cytosol] + mannotriose (beta-1,4) [cytosol] + phosphate [cytosol]. mannotriose transport via ABC transporter, periplasmatic, no gene assigned.
- D-Mannose [extracellular space] ⇌ D-Mannose [periplasm]. D-Mannose diffusion extracellular to periplasm, no gene assigned.
- ATP [cytosol] + H2O [cytosol] + D-Mannose [periplasm] → ADP [cytosol] + H+ [cytosol] + D-Mannose [cytosol] + phosphate [cytosol]. mannose transport via ABC transporter, periplasmatic, no gene assigned.
- D-Mannose [periplasm] + Phosphoenolpyruvate [cytosol] → D-Mannose 6-phosphate [cytosol] + Pyruvate [cytosol]. D-mannose transport via PEP:Pyr PTS, periplasmatic, no gene assigned.
- Midazolam-Glucuronide [extracellular space] ⇌ Midazolam-Glucuronide [periplasm]. Midazolam-Glucuronide diffusion extracellular to periplasm, no gene assigned.
- H+ [periplasm] + Midazolam-Glucuronide [periplasm] → H+ [cytosol] + Midazolam-Glucuronide [cytosol]. Glucuronate transport in via proton symport Midazolam-glucuronide, periplasmatic, no gene assigned.
- Midazolam Glucuronide [extracellular space] ⇌ Midazolam Glucuronide [periplasm]. Midazolam Glucuronide diffusion extracellular to periplasm, no gene assigned.
- H+ [periplasm] + Midazolam Glucuronide [periplasm] → H+ [cytosol] + Midazolam Glucuronide [cytosol]. Glucuronate transport in via proton symport Midazolam Glucuronide, periplasmatic, no gene assigned.
- Midazolam [cytosol] → Midazolam [periplasm]. beta-glucuronidase reaction product export Midazolam, periplasmatic, no gene assigned.
- Midazolam [extracellular space] ⇌ Midazolam [periplasm]. Midazolam diffusion extracellular to periplasm, no gene assigned.
- Melibiose [extracellular space] ⇌ Melibiose [periplasm]. Melibiose diffusion extracellular to periplasm, no gene assigned.
- H+ [periplasm] + Melibiose [periplasm] ⇌ H+ [cytosol] + Melibiose [cytosol]. Melibiose transport in via symport, reversible, periplasmatic, no gene assigned.
- methanol [extracellular space] ⇌ methanol [periplasm]. methanol diffusion extracellular to periplasm, no gene assigned.
- methanol [periplasm] ⇌ methanol [cytosol]. Methanol Diffusion, periplasmatic, no gene assigned.
- L-methionyl-L-alanine [extracellular space] ⇌ L-methionyl-L-alanine [periplasm]. L-methionyl-L-alanine diffusion extracellular to periplasm, no gene assigned.
- ATP [cytosol] + H2O [cytosol] + L-methionyl-L-alanine [periplasm] → ADP [cytosol] + H+ [cytosol] + L-methionyl-L-alanine [cytosol] + phosphate [cytosol]. L-methionyl-L-alanine transport via ABC system, periplasmatic, no gene assigned.
- L-methionine-R-sulfoxide [extracellular space] ⇌ L-methionine-R-sulfoxide [periplasm]. L-methionine-R-sulfoxide diffusion extracellular to periplasm, no gene assigned.
- ATP [cytosol] + H2O [cytosol] + L-methionine-R-sulfoxide [periplasm] → ADP [cytosol] + H+ [cytosol] + L-methionine-R-sulfoxide [cytosol] + phosphate [cytosol]. L-methionine R-oxide transport via ABC system, periplasmatic, no gene assigned.
- L-Methionine Sulfoxide [extracellular space] ⇌ L-Methionine Sulfoxide [periplasm]. L-Methionine Sulfoxide diffusion extracellular to periplasm, no gene assigned.
- ATP [cytosol] + H2O [cytosol] + L-Methionine Sulfoxide [periplasm] → ADP [cytosol] + H+ [cytosol] + L-Methionine Sulfoxide [cytosol] + phosphate [cytosol]. L-methionine S-oxide transport via ABC system, periplasmatic, no gene assigned.
- D-Methionine [extracellular space] ⇌ D-Methionine [periplasm]. D-Methionine diffusion extracellular to periplasm, no gene assigned.
- ATP [cytosol] + H2O [cytosol] + D-Methionine [periplasm] → ADP [cytosol] + H+ [cytosol] + D-Methionine [cytosol] + phosphate [cytosol]. D-methionine transport via ABC system, periplasmatic, no gene assigned.
- L-methionine [extracellular space] ⇌ L-methionine [periplasm]. L-methionine diffusion extracellular to periplasm, no gene assigned.
- magnesium [extracellular space] ⇌ magnesium [periplasm]. magnesium diffusion extracellular to periplasm, no gene assigned.
- ATP [cytosol] + H2O [cytosol] + magnesium [periplasm] → ADP [cytosol] + H+ [cytosol] + magnesium [cytosol] + phosphate [cytosol]. magnesium transport via ABC system, periplasmatic, no gene assigned.
- magnesium [cytosol] ⇌ magnesium [periplasm]. magnesium transport in/out via permease (no H+), periplasmatic, no gene assigned.
- Misonidazole Glucuronide [extracellular space] ⇌ Misonidazole Glucuronide [periplasm]. Misonidazole Glucuronide diffusion extracellular to periplasm, no gene assigned.
- H+ [periplasm] + Misonidazole Glucuronide [periplasm] → H+ [cytosol] + Misonidazole Glucuronide [cytosol]. Glucuronate transport in via proton symport Misonidazole Glucuronide, periplasmatic, no gene assigned.
- Misonidazole [cytosol] → Misonidazole [periplasm]. beta-glucuronidase reaction product export Misonidazole, periplasmatic, no gene assigned.
- Misonidazole [extracellular space] ⇌ Misonidazole [periplasm]. Misonidazole diffusion extracellular to periplasm, no gene assigned.
- Menaquinone 8 [cytosol] ⇌ Menaquinone 8 [periplasm]. Menaquinone Secretion/ Uptake (Menaquinone 8), periplasmatic, no gene assigned.
- Menaquinone 8 [extracellular space] ⇌ Menaquinone 8 [periplasm]. Menaquinone 8 diffusion extracellular to periplasm, no gene assigned.
- Mn2+ [extracellular space] ⇌ Mn2+ [periplasm]. Mn2+ diffusion extracellular to periplasm, no gene assigned.
- H+ [periplasm] + Mn2+ [periplasm] → H+ [cytosol] + Mn2+ [cytosol]. manganese transport in via proton symport, periplasmatic, no gene assigned.
- D-Mannitol [extracellular space] ⇌ D-Mannitol [periplasm]. D-Mannitol diffusion extracellular to periplasm, no gene assigned.
- D-Mannitol [periplasm] + Phosphoenolpyruvate [cytosol] → D-Mannitol 1-phosphate [cytosol] + Pyruvate [cytosol]. mannitol transport via PEP:Pyr PTS, periplasmatic, no gene assigned.